Path2Models BMID000000140252: C5-Branched dibasic acid metabolism
Organism: Syntrophobacter fumaroxidans (strain DSM 10017 / MPOB)
6 reactions and 23 genes.
The model assigns no subsystems; reactions are grouped by the KEGG pathway of their KEGG reaction, so a group may be only a fragment of its pathway. Arrows are two-way because the pipeline did not curate directions.

- H2O + citraconate(2-) <=> D-erythro-3-methylmalate(2-) in the intracellular. R03898 (EC 4.2.1.35), encoded by Sfum_2987 or Sfum_2988 or Sfum_3029 or Sfum_3030.
- NADH(2-) + CO(2) + 2-oxobutanoate <=> D-erythro-3-methylmalate(2-) + NAD(+) in the intracellular. (2R,3S)-3-methylmalate:NAD+ oxidoreductase (EC 1.1.1.85, 1.1.1.n5), encoded by Sfum_2989 or Sfum_3031.
- H2O + citraconate(2-) <=> D-citramalate(2-) in the intracellular. (R)-2-Methylmalate hydro-lyase (EC 4.2.1.35), encoded by Sfum_2987 or Sfum_2988 or Sfum_3029 or Sfum_3030.
- H(+) + 2 pyruvate <=> CO(2) + 2-acetyllactate in the intracellular. pyruvate:pyruvate acetaldehydetransferase (decarboxylating) (EC 2.2.1.6, 4.1.3.18), encoded by Sfum_0296 or Sfum_2980 or Sfum_2981 or Sfum_2982 or Sfum_2983 or Sfum_3022 or Sfum_3023 or Sfum_3024 or Sfum_3025 or MetaCyc_GH6P_3033_MONOMER or MetaCyc_GH6P_3036_MONOMER or MetaCyc_GH6P_3075_MONOMER or MetaCyc_GH6P_3078_MONOMER.
- H(+) + 2-acetyllactate <=> CO(2) + (R)-acetoin in the intracellular. 2-Acetolactate carboxy-lyase (EC 4.1.1.5), encoded by Sfum_3912 or MetaCyc_GH6P_3971_MONOMER.
- CoA + itaconate(2-) + ATP <=> itaconyl-CoA(5-) + ADP + phosphate in the intracellular. Itaconate:CoA ligase (ADP-forming) (EC 6.2.1.5), encoded by Sfum_1702 or Sfum_1703.

Genes: Sfum_2987, Sfum_2988, Sfum_3029, Sfum_3030, Sfum_2989, Sfum_3031, Sfum_0296, Sfum_2980, Sfum_2981, Sfum_2982, Sfum_2983, Sfum_3022, Sfum_3023, Sfum_3024, Sfum_3025, MetaCyc_GH6P_3033_MONOMER, MetaCyc_GH6P_3036_MONOMER, MetaCyc_GH6P_3075_MONOMER, MetaCyc_GH6P_3078_MONOMER, Sfum_3912, MetaCyc_GH6P_3971_MONOMER, Sfum_1702, Sfum_1703